# Bacterial chemotaxis - Alteromonas stellipolaris LMG 21861
KEGG pathway asq02030
Organism: Alteromonas stellipolaris LMG 21861 (Prokaryotes > Bacteria > other Gammaproteobacteria > Alteromonas)
Genes are placed on KEGG's reference pathway by orthology. The organism may not use every step.
Class: Cellular Processes > Cell motility

Interactions and regulation (reference wiring, genes placed by orthology):
  AVL57_02785 [cheA]/AVL57_10880 [cheA] activates AVL57_02780 [cheY]/AVL57_09890 [cheY]/AVL57_10890 [cheY], AVL57_02810 [cheB]/AVL57_10875 [cheB]/AVL57_04425 [cheBR] and AVL57_11210 [cheV]/AVL57_14835 [cheV] by phosphorylation.
  AVL57_02810 [cheB]/AVL57_10875 [cheB]/AVL57_04425 [cheBR] activates and inhibits AVL57_02175 [mcp] group (AVL57_02175 [mcp], AVL57_02775 [mcp], AVL57_02795 [mcp], AVL57_03065 [mcp], AVL57_04045 [mcp], AVL57_04555 [mcp], AVL57_04675 [mcp], AVL57_04880 [mcp], AVL57_05440 [mcp], AVL57_07260 [mcp], AVL57_09900 [mcp], AVL57_13230 [mcp], AVL57_14590 [mcp], AVL57_18740 [mcp]) by demethylation.
  AVL57_02175 [mcp] group activates the complex of AVL57_02790 [cheW]/AVL57_10860 [cheW]/AVL57_10865 [cheW] + AVL57_02785 [cheA]/AVL57_10880 [cheA].
  AVL57_02780 [cheY]/AVL57_09890 [cheY]/AVL57_10890 [cheY] acts indirectly on the complex of AVL57_10940 [fliN] + AVL57_10945 [fliM] + AVL57_10975 [fliG].
  AVL57_02780 [cheY]/AVL57_09890 [cheY]/AVL57_10890 [cheY] dissociates from AVL57_17790 [cheC].
  AVL57_17790 [cheC] binds AVL57_02805 [cheD].
  AVL57_02805 [cheD] activates AVL57_02175 [mcp] group.
  The complex of AVL57_10940 [fliN] + AVL57_10945 [fliM] + AVL57_10975 [fliG] acts indirectly on the complex of AVL57_14180 [motA] + motB.
  AVL57_02800 [cheR]/AVL57_11205 [cheR]/AVL57_04425 [cheBR] activates and inhibits AVL57_02175 [mcp] group by methylation.
  AVL57_10885 [cheZ] inhibits AVL57_02780 [cheY]/AVL57_09890 [cheY]/AVL57_10890 [cheY] by dephosphorylation.
  AVL57_19470 [cheX] inhibits AVL57_02780 [cheY]/AVL57_09890 [cheY]/AVL57_10890 [cheY] by dephosphorylation.
  AVL57_10940 [fliN] inhibits AVL57_02780 [cheY]/AVL57_09890 [cheY]/AVL57_10890 [cheY] by dephosphorylation.

Genes:
  AVL57_02175: chemotaxis protein [K03406]
  AVL57_02775: chemotaxis protein [K03406]
  AVL57_02795: chemotaxis protein [K03406]
  AVL57_03065: chemotaxis protein [K03406]
  AVL57_04045: chemotaxis protein [K03406]
  AVL57_04555: chemotaxis protein [K03406]
  AVL57_04675: chemotaxis protein [K03406]
  AVL57_04880: chemotaxis protein [K03406]
  AVL57_05440: chemotaxis protein [K03406]
  AVL57_07260: chemotaxis protein [K03406]
  AVL57_09900: hypothetical protein [K03406]
  AVL57_13230: hypothetical protein [K03406]
  AVL57_14590: chemotaxis protein [K03406]
  AVL57_18740: chemotaxis protein [K03406]
  AVL57_02785: chemotaxis protein CheA [K03407; EC 2.7.13.3]
  AVL57_10880: chemotaxis protein CheA [K03407; EC 2.7.13.3]
  AVL57_02790: chemotaxis protein CheW [K03408]
  AVL57_10860: chemotaxis protein CheW [K03408]
  AVL57_10865: chemotaxis protein CheW [K03408]
  AVL57_02780: Fis family transcriptional regulator [K03413]
  AVL57_09890: two-component system response regulator [K03413]
  AVL57_10890: histidine kinase [K03413]
  AVL57_17790: chemotaxis protein CheC [K03410]
  AVL57_10885: protein phosphatase [K03414]
  AVL57_19470: chemotaxis protein CheX [K03409]
  AVL57_02810: chemotaxis response regulator protein-glutamate methylesterase [K03412; EC 3.1.1.61, 3.5.1.44]
  AVL57_10875: chemotaxis response regulator protein-glutamate methylesterase [K03412; EC 3.1.1.61, 3.5.1.44]
  AVL57_04425: hypothetical protein [K13924; EC 2.1.1.80, 3.1.1.61]
  AVL57_11210: chemotaxis protein CheW [K03415]
  AVL57_14835: chemotaxis protein CheW [K03415]
  AVL57_02805: chemotaxis protein CheD [K03411; EC 3.5.1.44]
  AVL57_02800: chemotaxis protein CheR [K00575; EC 2.1.1.80]
  AVL57_11205: chemotaxis protein CheR [K00575; EC 2.1.1.80]
  AVL57_10975: flagellar motor switch protein FliG [K02410]
  AVL57_10945: flagellar motor switch protein FliM [K02416]
  AVL57_10940: flagellar motor switch protein FliN [K02417]
  AVL57_14180: flagellar motor protein PomA [K02556]
  motB (AVL57_14175): flagellar motor protein MotB [K02557]
